One subsystem of Shewanella_sp__S8_bc8__testmultiplegenomes_RAST_fbamodel_SEED_model (TheMEMOLab/SalmonMicrobialGenomeAtlas_SMGA), a genome-scale metabolic model of Shewanella sp. S8: 7 reactions and 5 genes.
The model file names no subsystems; reactions are grouped by the subsystem or pathway that their identifiers have in BiGG, VMH, KEGG or MetaCyc, so a group may be only a fragment of its pathway.

reaction | equation | compartment | EC | gene rule | PMID
ATP alpha D glucose 1 phosphate adenylyltransferase | ATP + Glucose-1-phosphate → PPi + ADPglucose | cytosol_0 | 2.7.7.27 | Shewanella_sp._S8_bc8__testmultiplegenomes.RAST.CDS.4006 | -
Maltodextrin glucosidase (maltotriose) | H2O + Amylotriose ⇌ D-Glucose + Maltose | cytosol_0 | 2.4.1.8, 3.2.1.20 | Shewanella_sp._S8_bc8__testmultiplegenomes.RAST.CDS.3290 | -
Amylomaltase (maltotetraose) | Maltose + Maltotetraose ⇌ D-Glucose + Maltopentaose | cytosol_0 | 2.4.1.25, 2.4.1.8, 3.2.1.20 | Shewanella_sp._S8_bc8__testmultiplegenomes.RAST.CDS.4011 | -
Maltose phosphate 1 beta D glucosyltransferase | Phosphate + Maltose ⇌ D-Glucose + beta-D-Glucose 1-phosphate | cytosol_0 | 2.4.1.8 | Shewanella_sp._S8_bc8__testmultiplegenomes.RAST.CDS.4008 | -
Amylomaltase (maltopentaose) | Maltose + Maltopentaose ⇌ D-Glucose + Maltohexaose | cytosol_0 | 2.4.1.25, 2.4.1.8, 3.2.1.20 | Shewanella_sp._S8_bc8__testmultiplegenomes.RAST.CDS.4011 | -
Amylomaltase (maltotriose) | Maltose + Amylotriose ⇌ D-Glucose + Maltotetraose | cytosol_0 | 2.4.1.25, 2.4.1.8, 3.2.1.20 | Shewanella_sp._S8_bc8__testmultiplegenomes.RAST.CDS.4011 | -
maltose glucohydrolase | H2O + Maltose → 2 D-Glucose | cytosol_0 | 3.2.1.20 | Shewanella_sp._S8_bc8__testmultiplegenomes.RAST.CDS.3290 or Shewanella_sp._S8_bc8__testmultiplegenomes.RAST.CDS.2987 | -

Genes: Shewanella_sp._S8_bc8__testmultiplegenomes.RAST.CDS.3290, Shewanella_sp._S8_bc8__testmultiplegenomes.RAST.CDS.2987, Shewanella_sp._S8_bc8__testmultiplegenomes.RAST.CDS.4011, Shewanella_sp._S8_bc8__testmultiplegenomes.RAST.CDS.4006, Shewanella_sp._S8_bc8__testmultiplegenomes.RAST.CDS.4008

Subsystem: Starch and sucrose metabolism